Purine Nucleotides De Novo Biosynthesis (SMP0440854)

Organism: Escherichia fergusonii ATCC 35469
Category: Metabolite Pathway / Metabolic
Propagated by homology from SMP0000927

Summary:
The biosynthesis of purine nucleotides is a complex process that begins with a phosphoribosyl pyrophosphate. This compound interacts with water and L-glutamine through a amidophosphoribosyl transferase resulting in a pyrophosphate, L-glutamic acid and a 5-phosphoribosylamine. The latter compound proceeds to interact with a glycine through an ATP driven phosphoribosylamine-glycine ligase resulting in the addition of glycine to the compound. This reaction releases an ADP, a phosphate, a hydrogen ion and a N1-(5-phospho-β-D-ribosyl)glycinamide. The latter compound interacts with formic acid, through an ATP driven phosphoribosylglycinamide formyltransferase 2 resulting in a phosphate, an ADP, a hydrogen ion and a 5-phosphoribosyl-N-formylglycinamide. The latter compound interacts with L-glutamine, and water through an ATP-driven phosphoribosylformylglycinamide synthetase resulting in a release of a phosphate, an ADP, a hydrogen ion, a L-glutamic acid and a 2-(formamido)-N1-(5-phospho-D-ribosyl)acetamidine. The latter compound interacts with an ATP driven phosphoribosylformylglycinamide cyclo-ligase resulting in a release of ADP, a phosphate, a hydrogen ion and a 5-aminoimidazole ribonucleotide. The latter compound interacts with a hydrogen carbonate through an ATP driven N5-carboxyaminoimidazole ribonucleotide synthetase resulting in a release of a phosphate, an ADP, a hydrogen ion and a N5-carboxyaminoimidazole ribonucleotide.The latter compound then interacts with a N5-carboxyaminoimidazole ribonucleotide mutase resulting in a 5-amino-1-(5-phospho-D-ribosyl)imidazole-4-carboxylate. This compound interacts with an L-aspartic acid through an ATP driven phosphoribosylaminoimidazole-succinocarboxamide synthase resulting in a phosphate, an ADP, a hydrogen ion and a SAICAR. SAICAR interacts with an adenylosuccinate lyase resulting in a fumaric acid and an AICAR. AICAR interacts with a formyltetrahydrofolate through a AICAR transformylase / IMP cyclohydrolase resulting in a release of a tetrahydropterol mono-l-glutamate and a FAICAR. The latter compound, FAICAR, interacts in a reversible reaction through a AICAR transformylase / IMP cyclohydrolase resulting in a release of water and Inosinic acid. Inosinic acid can be metabolized to produce dGTP and dATP three different methods each. dGTP: Inosinic acid, water and NAD are processed by IMP dehydrogenase resulting in a release of NADH, a hydrogen ion and Xanthylic acid. Xanthylic acid interacts with L-glutamine, and water through an ATP driven GMP synthetase resulting in pyrophosphate, AMP, L-glutamic acid, a hydrogen ion and Guanosine monophosphate. The latter compound is the phosphorylated by reacting with an ATP driven guanylate kinase resulting in a release of ADP and a Gaunosine diphosphate. Guanosine diphosphate can be metabolized in three different ways: 1.-Guanosine diphosphate is phosphorylated by an ATP-driven nucleoside diphosphate kinase resulting in an ADP and a Guanosine triphosphate. This compound interacts with a reduced flavodoxin protein through a ribonucleoside-triphosphate reductase resulting in a oxidized flavodoxin a water moleculer and a dGTP 2.-Guanosine diphosphate interacts with a reduced NrdH glutaredoxin-like proteins through a ribonucleoside-diphosphate reductase 2 resulting in the release of an oxidized NrdH glutaredoxin-like protein, a water molecule and a dGDP. The dGDP is then phosphorylated by interacting with an ATP-driven nucleoside diphosphate kinase resulting in an ADP and dGTP. 3.-Guanosine diphosphate interacts with a reduced thioredoxin ribonucleoside diphosphate reductase 1 resulting in a release of a water molecule, an oxidized thioredoxin and a dGDP. The dGDP is then phosphorylated by interacting with an ATP-driven nucleoside diphosphate kinase resulting in an ADP and dGTP. dATP: Inosinic acid interacts with L-aspartic acid through an GTP driven adenylosuccinate synthase results in the release of GDP, a hydrogen ion, a phosphate and N(6)-(1,2-dicarboxyethyl)AMP. The latter compound is then cleaved by a adenylosuccinate lyase resulting in a fumaric acid and an Adenosine monophosphate. This compound is then phosphorylated by an adenylate kinase resulting in the release of ATP and an adenosine diphosphate. Adenosine diphosphate can be metabolized in three different ways: 1.-Adenosine diphosphate is involved in a reversible reaction by interacting with a hydrogen ion and a phosphate through a ATP synthase / thiamin triphosphate synthase resulting in a hydrogen ion, a water molecule and an Adenosine triphosphate. The adenosine triphosphate interacts with a reduced flavodoxin through a ribonucleoside-triphosphate reductase resulting in an oxidized flavodoxin, a water molecule and a dATP 2.- Adenosine diphosphate interacts with an reduced thioredoxin through a ribonucleoside diphosphate reductase 1 resulting in a release of a water molecule, a oxidized thioredoxin and a dADP. The dADP is then phosphorylated by a nucleoside diphosphate kinase resulting in the release of ADP and a dATP 3.- Adenosine diphosphate interacts with an reduced NrdH glutaredoxin-like protein through a ribonucleoside diphosphate reductase 2 resulting in a release of a water molecule, a oxidized glutaredoxin-like protein and a dADP. The dADP is then phosphorylated by a nucleoside diphosphate kinase resulting in the release of ADP and a dATP